# Quorum sensing - Streptomyces lydicus 103
KEGG pathway slc02024
Organism: Streptomyces lydicus 103 (Prokaryotes > Bacteria > Actinomycetota > Streptomyces)
Projected from a reference pathway through KEGG orthologs, so not all of it need apply to this organism.
Class: Cellular Processes > Cellular community - prokaryotes

Quorum sensing (QS) is a regulatory system that allows bacteria to share information about cell density and adjust gene expression accordingly. All QS bacteria produce and release chemical signal molecules called autoinducers (AIs) that increase in concentration as a function of cell density. The most commonly studied AIs belong to one of the following three categories: acylated homoserine lactones, also referred to as AI-1, used by Gram-negative bacteria; peptide signals, used by Gram-positive bacteria; and AI-2, used by both Gram-negative and Gram-positive bacteria. QS can be divided into at least 4 steps: production of AIs by the bacterial cell; release of AIs, either actively or passively, into the surrounding environment; recognition of AIs by specific receptors; and leading to changes in gene regulation once they exceed a threshold concentration. The processes controlled by QS include virulence, competence, conjugation, antibiotic production, motility, sporulation, and biofilm formation.

Genes:
- SL103_09070: anthranilate synthase component I [K01657; EC 4.1.3.27]
- SL103_08685: 3-deoxy-7-phosphoheptulonate synthase [K01626; EC 2.5.1.54]
- SL103_08680: phenazine-specific anthranilate synthase component I [K13063; EC 2.6.1.86]
- SL103_26730: DNA-binding response regulator [K07667]
- SL103_33455: glutamate decarboxylase [K01580; EC 4.1.1.15]
- SL103_20880: amino acid permease [K20265]
- SL103_18435: amino acid permease [K20265]
- SL103_17270: ABC transporter substrate-binding protein [K02055]
- SL103_09305: branched chain amino acid ABC transporter substrate-binding protein [K01999]
- SL103_31890: hypothetical protein [K01999]
- SL103_09300: ABC transporter permease [K01997]
- SL103_09295: branched-chain amino acid ABC transporter permease [K01998]
- SL103_09290: ABC transporter ATP-binding protein [K01995]
- SL103_09285: ABC transporter ATP-binding protein [K01996]
- SL103_15940: peptidase [K20273]
- SL103_20255: flagellar biosynthesis protein FlgM [K20273]
- SL103_28725: peptidase [K20273]
- SL103_05070: long-chain-fatty-acid---CoA ligase [K01897; EC 6.2.1.3]
- SL103_06260: long-chain-fatty-acid---CoA ligase [K01897; EC 6.2.1.3]
- SL103_08610: long-chain-fatty-acid---CoA ligase [K01897; EC 6.2.1.3]
- SL103_13375: long-chain-fatty-acid---CoA ligase [K01897; EC 6.2.1.3]
- SL103_10940: long-chain-fatty-acid---CoA ligase [K01897; EC 6.2.1.3]
- SL103_01750: long-chain-fatty-acid---CoA ligase [K01897; EC 6.2.1.3]
- SL103_23290: long-chain-fatty-acid---CoA ligase [K01897; EC 6.2.1.3]
- SL103_24075: long-chain-fatty-acid---CoA ligase [K01897; EC 6.2.1.3]
- SL103_33770: Crp/Fnr family transcriptional regulator [K10914]
- SL103_16730: ToxA protein [K20331; EC 2.1.1.349]
- SL103_14275: GTP cyclohydrolase II [K01497; EC 3.5.4.25]
- SL103_12310: diaminohydroxyphosphoribosylaminopyrimidine deaminase / 5-amino-6-(5-phosphoribosylamino)uracil reductase [K11752; EC 3.5.4.26, 1.1.1.193]
- SL103_14265: diaminohydroxyphosphoribosylaminopyrimidine deaminase / 5-amino-6-(5-phosphoribosylamino)uracil reductase [K11752; EC 3.5.4.26, 1.1.1.193]
- SL103_30285: peptide ABC transporter substrate-binding protein [K15580]
- SL103_30280: ABC transporter permease [K15581]
- SL103_30275: peptide ABC transporter permease [K15582]
- SL103_30270: methionine ABC transporter ATP-binding protein [K15583]
- SL103_30265: peptide ABC transporter ATP-binding protein [K10823]
- SL103_11235: peptide-binding protein [K02035]
- SL103_11240: ABC transporter substrate-binding protein [K02035]
- SL103_30240: ABC transporter [K02035]
- SL103_30295: ABC transporter substrate-binding protein [K02035]
- SL103_23375: peptide ABC transporter substrate-binding protein [K02035]
- SL103_18595: peptide ABC transporter substrate-binding protein [K02035]
- SL103_28530: ABC transporter substrate-binding protein [K02035]
- SL103_30245: ABC transporter permease [K02033]
- SL103_23370: diguanylate cyclase [K02033]
- SL103_18600: peptide ABC transporter permease [K02033]
- SL103_28525: ABC transporter permease [K02033]
- SL103_30235: ABC transporter permease [K02034]
- SL103_23365: peptide ABC transporter permease [K02034]
- SL103_18605: ABC transporter permease [K02034]
- SL103_28535: peptide ABC transporter permease [K02034]
- SL103_30250: peptide ABC transporter ATP-binding protein [K02031]
- SL103_23360: dipeptide ABC transporter ATP-binding protein [K02031, K02032]
- SL103_18610: peptide ABC transporter ATP-binding protein [K02031, K02032]
- SL103_28520: dipeptide/oligopeptide/nickel ABC transporter ATP-binding protein [K02031]
- SL103_28515: dipeptide/oligopeptide/nickel ABC transporter ATP-binding protein [K02032]
- SL103_05080: hypothetical protein [K03217]
- SL103_35625: membrane protein insertase YidC [K03217]
- SL103_14910: hypothetical protein [K01318; EC 3.4.21.19]
- SL103_02135: preprotein translocase subunit SecE [K03073]
- SL103_09570: preprotein translocase subunit SecG [K03075]
- SL103_02310: preprotein translocase subunit SecY [K03076]
- SL103_11950: preprotein translocase subunit YajC [K03210]
- SL103_04345: preprotein translocase subunit SecA [K03070; EC 7.4.2.8]
- SL103_27920: signal recognition particle-docking protein FtsY [K03110]
- SL103_27890: signal recognition particle protein [K03106; EC 3.6.5.4]
- SL103_15490: phospholipase C [K01114; EC 3.1.4.3]
- SL103_01645: phospholipase C [K01114; EC 3.1.4.3]
- SL103_25590: phospholipase C [K01114; EC 3.1.4.3]

Compounds on the reference map, across all species:
Oxygen; Orthophosphate; Sulfate; Succinate semialdehyde; 4-Aminobutanoate; L-Noradrenaline; L-Adrenaline; L-Fucose; N-Butyryl-L-homoserine lactone; N-(3-Oxooctanoyl)homoserine lactone; N-Heptanoylhomoserine lactone; N-(3-Hydroxy-7-cis-tetradecenoyl)homoserine lactone; 2-Heptyl-3-hydroxy-quinolone; AI-2; 3',5'-Cyclic diGMP; CAI-1; N-Acyl-L-homoserine lactone; cis-11-Methyl-2-dodecenoic acid; 2-Heptyl-4(1H)-quinolone; N-(4-Coumaroyl)-L-homoserine lactone; (4S)-4-Hydroxy-5-phosphooxypentane-2,3-dione; N-(3-Hydroxybutanoyl)-L-homoserine lactone; N-Hexanoyl-L-homoserine lactone; N-(3-Oxohexanoyl)-L-homoserine lactone; N-Octanoyl-L-homoserine lactone; N-3-Hydroxyoctanoyl-L-homoserine lactone; N-3-Oxo-dodecanoyl-L-homoserine lactone; cis-2-Dodecenoic acid; AIP-1; CSP; CSP; Blp; SHP2; SHP3; cCF10; iCF10; cAD1; iAD1; ComX pheromone; PhrA pentapeptide; PhrC pentapeptide; PhrE pentapeptide; PhrF pentapeptide; PhrG pentapeptide; PhrH pentapeptide; PhrK pentapeptide; NprX peptide; PapR peptide; AIP-2; AIP-3; AIP-4; AgrD peptide; AgrD1 peptide; GBAP; R-THMF

Related pathways:
- Phenazine biosynthesis; Flagellar assembly
